Oxidative phosphorylation in Campylobacter curvus 525.92
Subsystem of AGORA 1.03 Campylobacter curvus 525.92, a genome-scale metabolic model of Campylobacter curvus 525.92. It holds 4 reactions and 5 genes.

1. Cytochrome Cbb3 oxidase (Ubiquinol) (CCOuq)
   4 H+ [cytosol] + 0.5 O2 [cytosol] + Ubiquinol-8 [cytosol] => H2O [cytosol] + 4 H+ [extracellular space] + Ubiquinone-8 [cytosol]

2. cytochrome-c oxidase (2 protons) (CYO1b)
   2 Ferrocytochrome C + 2 H+ + 0.5 O2 => 2 Ferricytochrome c + H2O  (cytosol)
   Genes: 360105.10.peg.295 or 360105.10.peg.293 or 360105.10.peg.294 or 360105.10.peg.292

3. Cytochrome oxidase, proton pump (Menaquinol) (CYOmq)
   4 H+ [cytosol] + Menaquinol 8 [cytosol] + 0.5 O2 [cytosol] => H2O [cytosol] + 4 H+ [extracellular space] + Menaquinone 8 [cytosol]

4. Inorganic Diphosphatase (PPA), EC 3.6.1.1
   H2O + Diphosphate => H+ + 2 phosphate  (cytosol)
   Genes: 360105.10.peg.635

Genes: 360105.10.peg.295, 360105.10.peg.293, 360105.10.peg.294, 360105.10.peg.292, 360105.10.peg.635